Pentose phosphate pathway in Aeromonas dhakensis 173
Subsystem of AGORA2 Aeromonas dhakensis 173, a genome-scale metabolic model of Aeromonas dhakensis 173, version 2.01. It holds 20 reactions and 22 genes.

1. Deoxyribokinase, EC 2.7.1.15
   ATP + 2-deoxy-D-ribose -> 2-deoxy-D-ribose 5-phosphate(2-) + ADP + proton  (cytosol)
   Genes: WP_017780119.1 or F879_RS0114595

2. 2-Deoxy-D-ribose-5-phosphate acetaldehyde-lyase, EC 4.1.2.4
   2-deoxy-D-ribose 5-phosphate(2-) <-> Acetaldehyde + Glyceraldehyde 3-phosphate  (cytosol)
   Genes: F879_RS0117125

3. Transaldolase, EC 2.2.1.2
   Glyceraldehyde 3-phosphate + Sedoheptulose 7-phosphate <-> D-Erythrose 4-phosphate + D-Fructose 6-phosphate  (cytosol)
   Genes: 1268076.3.404_41.peg or 1268076.3.987_41.peg

4. Sedoheptulose 1,7-bisphosphate D-glyceraldehyde-3-phosphate-lyase, EC 4.1.2.13
   Sedoheptulose 1,7-bisphosphate <-> Dihydroxyacetone phosphate + D-Erythrose 4-phosphate  (cytosol)
   Genes: F879_RS0108270

5. Transketolase, EC 2.2.1.1
   D-Erythrose 4-phosphate + D-xylulose 5-phosphate(2-) <-> D-Fructose 6-phosphate + Glyceraldehyde 3-phosphate  (cytosol)
   Genes: 1268076.3.210_42.peg

6. D-xylulose-5-phosphate:thiamin diphosphate glycolaldehydetransferase
   proton + Thiamine diphosphate + D-xylulose 5-phosphate(2-) <-> alpha,beta-Dihydroxyethyl-ThDP + Glyceraldehyde 3-phosphate  (cytosol)
   Genes: WP_017779937.1

7. Transketolase, EC 2.2.1.1
   alpha-D-Ribose 5-phosphate + D-xylulose 5-phosphate(2-) <-> Glyceraldehyde 3-phosphate + Sedoheptulose 7-phosphate  (cytosol)
   Genes: 1268076.3.210_42.peg

8. ATPSedoheptulose 7-phosphate 1-phosphotransferase, EC 2.7.1.11
   ATP + Sedoheptulose 7-phosphate -> ADP + proton + Sedoheptulose 1,7-bisphosphate  (cytosol)
   Genes: F879_RS0114925

9. 2-Deoxy-D-Ribose 1-Phosphate 1, 5-Phosphomutase Ec:5.4.2.7
   2-Deoxy-D-ribose 1-phosphate <-> 2-deoxy-D-ribose 5-phosphate(2-)  (cytosol)
   Genes: WP_017780444.1 or F879_RS0117135

10. Glucose dehydrogenase (ubiquinone-8 as acceptor), periplasmatic
   D-glucose [periplasm] + Water [periplasm] + Ubiquinone-8 [cytosol] -> D-gluconate [periplasm] + proton [periplasm] + Ubiquinol-8 [cytosol]

11. gluconokinase, EC 2.7.1.12
   ATP + D-gluconate -> 6-Phospho-D-gluconate + ADP + proton  (cytosol)
   Genes: F879_RS0102385 or F879_RS0102385

12. 6-phosphogluconate dehydratase, EC 4.2.1.12
   6-Phospho-D-gluconate -> 2-Dehydro-3-deoxy-D-gluconate 6-phosphate + Water  (cytosol)
   Genes: 1268076.3.475_2.peg

13. 2-dehydro-3-deoxy-phosphogluconate aldolase, EC 4.1.2.14
   2-Dehydro-3-deoxy-D-gluconate 6-phosphate -> Glyceraldehyde 3-phosphate + Pyruvate  (cytosol)

14. ATP:Sedoheptulose 1-Phosphotransferase, EC 2.7.1.3
   Sedoheptulose + ATP <-> Sedoheptulose 1-phosphate + ADP + proton  (cytosol)
   Genes: F879_RS0108125

15. 6-Phosphogluconolactonase, EC 3.1.1.31
   6-phospho-D-glucono-1,5-lactone + Water -> 6-Phospho-D-gluconate + proton  (cytosol)
   Genes: 1268076.3.142_32.peg

16. Phosphopentomutase, EC 5.4.2.-, 5.4.2.2, 5.4.2.7
   alpha-D-Ribose 1-phosphate <-> alpha-D-Ribose 5-phosphate  (cytosol)
   Genes: WP_017780444.1 or F879_RS0117135

17. Phosphoribosylpyrophosphate Synthetase, EC 2.7.6.1
   ATP + alpha-D-Ribose 5-phosphate <-> AMP + proton + 5-Phospho-alpha-D-ribose 1-diphosphate  (cytosol)
   Genes: F879_RS0105045 or WP_005298464.1

18. Ribose-5-Phosphate Isomerase, EC 5.3.1.6
   alpha-D-Ribose 5-phosphate <-> D-ribulose 5-phosphate(2-)  (cytosol)
   Genes: 1268076.3.3863_39.peg

19. Ribulose 5-Phosphate 3-Epimerase, EC 5.1.3.1
   D-ribulose 5-phosphate(2-) <-> D-xylulose 5-phosphate(2-)  (cytosol)
   Genes: (WP_010633199.1 or F879_RS0105235) or (WP_017765653.1 or F879_RS0119765)

20. Ribokinase, EC 2.7.1.15
   ATP + D-ribose -> ADP + proton + alpha-D-Ribose 5-phosphate  (cytosol)
   Genes: F879_RS0114595 or WP_017780119.1

Genes: WP_017780119.1, F879_RS0114595, F879_RS0117125, 1268076.3.475_2.peg, F879_RS0108270, F879_RS0102385, F879_RS0108125, F879_RS0114925, 1268076.3.142_32.peg, WP_017780444.1, F879_RS0117135, F879_RS0105045, WP_005298464.1, WP_010633199.1, F879_RS0105235, WP_017765653.1, F879_RS0119765, 1268076.3.3863_39.peg, 1268076.3.404_41.peg, 1268076.3.987_41.peg, WP_017779937.1, 1268076.3.210_42.peg